# Nucleotide metabolism - Candidatus Mycoplasma haematominutum
KEGG pathway mhb01232
Organism: Candidatus Mycoplasma haematominutum (Prokaryotes > Bacteria > Mycoplasmatota > Mycoplasma)
The steps and any description are KEGG's general ones. This genome's genes are matched to them by orthology.
Class: Pathway map

## Deoxyribonucleotide biosynthesis, ADP/GDP/CDP/UDP => dATP/dGTP/dCTP/dUTP (module M00053, partly present)
Step 1: ADP => dADP. dADP + Thioredoxin disulfide + H2O <=> Thioredoxin + ADP (R02017, EC 1.17.4.1). Catalysed by ribonucleoside-diphosphate reductase alpha chain: nrdE (MHM_01670); ribonucleoside-diphosphate reductase beta chain: nrdF (MHM_01650).
Step 2: dADP <=> dATP. Reaction R01137. No gene is listed for this step.
Step 3: New starting compound: GDP => dGDP. dGDP + Thioredoxin disulfide + H2O <=> GDP + Thioredoxin (R02019, EC 1.17.4.1). Catalysed by ribonucleoside-diphosphate reductase alpha chain: nrdE; ribonucleoside-diphosphate reductase beta chain: nrdF.
Step 4: dGDP <=> dGTP. Reaction R01857. No gene is listed for this step.
Step 5: New starting compound: CDP => dCDP. dCDP + Thioredoxin disulfide + H2O <=> Thioredoxin + CDP (R02024, EC 1.17.4.1). Catalysed by ribonucleoside-diphosphate reductase alpha chain: nrdE; ribonucleoside-diphosphate reductase beta chain: nrdF.
Step 6: dCDP <=> dCTP. Reaction R02326. No gene is listed for this step.
Step 7: New starting compound: UDP <=> dUDP. dUDP + Thioredoxin disulfide + H2O <=> Thioredoxin + UDP (R02018, EC 1.17.4.1). Catalysed by ribonucleoside-diphosphate reductase alpha chain: nrdE; ribonucleoside-diphosphate reductase beta chain: nrdF.
Step 8: dUDP <=> dUTP. Reaction R02331. No gene is listed for this step.

## Adenine ribonucleotide biosynthesis, IMP => ADP,ATP (module M00049, partly present)
Step 1: IMP => N6-(1,2-Dicarboxyethyl)-AMP. GTP + IMP + L-Aspartate <=> GDP + Orthophosphate + N6-(1,2-Dicarboxyethyl)-AMP (R01135, EC 6.3.4.4). Catalysed by adenylosuccinate synthase: purA (MHM_00670).
Step 2: N6-(1,2-Dicarboxyethyl)-AMP => AMP. N6-(1,2-Dicarboxyethyl)-AMP <=> Fumarate + AMP (R01083, EC 4.3.2.2). Catalysed by adenylosuccinate lyase: purB (MHM_03980).
Step 3: AMP <=> ADP. ATP + AMP <=> 2 ADP (R00127, EC 2.7.4.3). Catalysed by adenylate kinase: adk (MHM_02150).
Step 4: ADP <=> ATP. Reaction R00331. No gene is listed for this step.

## Guanine ribonucleotide biosynthesis, IMP => GDP,GTP (module M00050, partly present)
Step 1: IMP => Xanthosine 5'-phosphate. Reaction R01130. No gene is listed for this step.
Step 2: Xanthosine 5'-phosphate => GMP. ATP + Xanthosine 5'-phosphate + Ammonia <=> AMP + Diphosphate + GMP (R01230, EC 6.3.5.2). Catalysed by GMP synthase (glutamine-hydrolysing): guaA (MHM_02480). Alternatively: ATP + Xanthosine 5'-phosphate + L-Glutamine + H2O <=> AMP + Diphosphate + GMP + L-Glutamate (R01231, EC 6.3.5.2). Catalysed by GMP synthase (glutamine-hydrolysing): guaA.
Step 3: GMP <=> GDP. ATP + GMP <=> ADP + GDP (R00332, EC 2.7.4.8). Catalysed by guanylate kinase: gmk (MHM_01330).
Step 4: GDP <=> GTP. Reaction R00330. No gene is listed for this step.

## Pyrimidine ribonucleotide biosynthesis, UMP => UDP/UTP,CDP/CTP (module M00052, partly present)
Step 1: UMP <=> UDP. ATP + UMP <=> ADP + UDP (R00158, EC 2.7.4.22). Catalysed by uridylate kinase: pyrH (MHM_02740).
Step 2: UDP <=> UTP. Reaction R00156. No gene is listed for this step.
Step 3: UTP => CTP. ATP + UTP + Ammonia <=> ADP + Orthophosphate + CTP (R00571, EC 6.3.4.2). Catalysed by CTP synthase: pyrG (MHM_01410). Alternatively: ATP + UTP + L-Glutamine + H2O <=> ADP + Orthophosphate + CTP + L-Glutamate (R00573, EC 6.3.4.2). Catalysed by CTP synthase: pyrG.
Step 4: CTP <=> CDP. Reaction R00570. No gene is listed for this step.

## Further reactions
dTMP => dTDP. ATP + dTMP <=> ADP + dTDP (R02094, EC 2.7.4.9). Catalysed by dTMP kinase: tmk (MHM_05040).
Inosine <=> Hypoxanthine. Inosine + Orthophosphate <=> Hypoxanthine + alpha-D-Ribose 1-phosphate (R01863, EC 2.4.2.1). Catalysed by purine-nucleoside phosphorylase: deoD (MHM_00400).
Guanosine <=> Guanine. Guanosine + Orthophosphate <=> Guanine + alpha-D-Ribose 1-phosphate (R02147, EC 2.4.2.1). Catalysed by purine-nucleoside phosphorylase: deoD.
Deoxyguanosine <=> Guanine. Deoxyguanosine + Orthophosphate <=> Guanine + 2-Deoxy-D-ribose 1-phosphate (R01969, EC 2.4.2.1). Catalysed by purine-nucleoside phosphorylase: deoD.
dGMP <=> dGDP. ATP + dGMP <=> ADP + dGDP (R02090, EC 2.7.4.8). Catalysed by guanylate kinase: gmk.
Uracil => UMP. UMP + Diphosphate <=> Uracil + 5-Phospho-alpha-D-ribose 1-diphosphate (R00966, EC 2.4.2.9). Catalysed by uracil phosphoribosyltransferase: upp (MHM_05370).
dUMP => dUDP. ATP + dUMP <=> ADP + dUDP (R02098, EC 2.7.4.9). Catalysed by dTMP kinase: tmk.
Deoxyuridine => dUMP. ATP + Deoxyuridine <=> ADP + dUMP (R02099, EC 2.7.1.21). Catalysed by thymidine kinase: tdk (MHM_00330).
Thymidine => dTMP. ATP + Thymidine <=> ADP + dTMP (R01567, EC 2.7.1.21). Catalysed by thymidine kinase: tdk.
Adenosine <=> Adenine. Adenosine + Orthophosphate <=> Adenine + alpha-D-Ribose 1-phosphate (R01561, EC 2.4.2.1). Catalysed by purine-nucleoside phosphorylase: deoD.
Xanthosine <=> Xanthine. Xanthosine + Orthophosphate <=> Xanthine + alpha-D-Ribose 1-phosphate (R02297, EC 2.4.2.1). Catalysed by purine-nucleoside phosphorylase: deoD.
Deoxyinosine <=> Hypoxanthine. Deoxyinosine + Orthophosphate <=> Hypoxanthine + 2-Deoxy-D-ribose 1-phosphate (R02748, EC 2.4.2.1). Catalysed by purine-nucleoside phosphorylase: deoD.
dAMP <=> dADP. ATP + dAMP <=> ADP + dADP (R01547, EC 2.7.4.3). Catalysed by adenylate kinase: adk.
Deoxyadenosine <=> Adenine. Deoxyadenosine + Orthophosphate <=> Adenine + 2-Deoxy-D-ribose 1-phosphate (R02557, EC 2.4.2.1). Catalysed by purine-nucleoside phosphorylase: deoD.
